B_producta (DriesClose/Validation-PaRMMoSaHN): UDP-N-acetylmuramoyl-pentapeptide biosynthesis II (lysine-containing)
Organism: an organism or community that the file does not name
10 reactions and 9 genes.

- L-Glutamate <-> D-Glutamate in the cytosol. glutamate racemase (EC 5.1.1.3), encoded by OCPOBL_22020. KEGG R00260; MetaNetX MNXR100288.
- ATP + D-Glutamate + UDP-N-acetylmuramoyl-L-alanine -> Phosphate + H+ + ADP + UDP-N-acetylmuramoyl-L-alanyl-D-glutamate in the cytosol. UDP-N-acetylmuramoyl-L-alanine:D-glutamate ligase(ADP-forming) (EC 6.3.2.9), encoded by OCPOBL_02175. KEGG R02783; MetaNetX MNXR105038.
- ATP + L-Lysine + UDP-N-acetylmuramoyl-L-alanyl-D-glutamate -> Phosphate + H+ + ADP + UDP-N-acetylmuramoyl-L-alanyl-D-glutamyl-L-lysine in the cytosol. UDP-N-acetylmuramoyl-L-alanyl-D-glutamate:L-lysine gamma-ligase (ADP-forming) (EC 6.3.2.7), encoded by OCPOBL_02075.
- ATP + Ala-Ala + UDP-N-acetylmuramoyl-L-alanyl-D-glutamyl-L-lysine -> Phosphate + H+ + ADP + UDP-N-acetylmuramoyl-L-alanyl-D-glutamyl-L-lysyl-D-alanyl-D-alanine in the cytosol. UDP-N-acetylmuramoyl-L-alanyl-D-glutamyl-L-lysine:alanyl-D-alanine ligase (ADP-forming) (EC 6.3.2.10), encoded by OCPOBL_21800.
- Phosphoenolpyruvate + UDP-N-acetylglucosamine -> Phosphate + UDP-N-acetylglucosamine enolpyruvate in the cytosol. Phosphoenolpyruvate:UDP-N-acetyl-D-glucosamine 1-carboxyvinyl-transferase (EC 2.5.1.7), encoded by OCPOBL_02185 or OCPOBL_18440. KEGG R00660; MetaNetX MNXR105032.
- H+ + NADH + UDP-N-acetylglucosamine enolpyruvate -> NAD + UDP-MurNAc in the cytosol. UDP-N-acetylmuramate:NADP+ oxidoreductase (EC 1.3.1.98, 1.1.1.158), encoded by OCPOBL_24645. MetaNetX MNXR108012.
- ATP + L-Alanine + UDP-MurNAc -> Phosphate + H+ + ADP + UDP-N-acetylmuramoyl-L-alanine in the cytosol. UDP-N-acetylmuramate:L-alanine ligase (ADP-forming) (EC 6.3.2.8), encoded by OCPOBL_22150. MetaNetX MNXR105039.
- H+ + NADPH + UDP-N-acetylglucosamine enolpyruvate -> NADP + UDP-MurNAc in the cytosol. UDP-N-acetylmuramate:NADP+ oxidoreductase (EC 1.3.1.98, 1.1.1.158), encoded by OCPOBL_24645. MetaNetX MNXR105041.
- ATP + 2 D-Alanine -> Phosphate + H+ + ADP + Ala-Ala in the cytosol. D-AlanineD-Alanine ligase (ADP-forming) (EC 6.3.2.4), encoded by OCPOBL_21795. KEGG R01150; MetaNetX MNXR95678.
- ATP + Ala-Ala + UDP-N-acetylmuramoyl-L-alanyl-D-gamma-glutamyl-meso-2-6-diaminopimelate -> Phosphate + H+ + ADP + UDP-N-acetylmuramoyl-L-alanyl-D-glutamyl-6-carboxy-L-lysyl-D-alanyl- D-alanine in the cytosol. UDP-N-acetylmuramoyl-L-alanyl-D-glutamyl-meso-2,6-diaminoheptanedioate:D-alanyl-D-alanine ligase(ADP-forming) (EC 6.3.2.10), encoded by OCPOBL_21800. KEGG R04617; MetaNetX MNXR109004.